blankName (saracardoso/Metabolic_Models): Protein degradation
Organism: Homo sapiens
35 reactions and 21 genes.

- albumin + 608 ATP + 1216 H2O -> 608 ADP + 63 alanine + 27 arginine + 17 asparagine + 36 aspartate + 35 cysteine + 62 glutamate + 20 glutamine + 13 glycine + 619 H+ + 16 histidine + 9 isoleucine + 64 leucine + 60 lysine + 7 methionine + 35 phenylalanine + 608 Pi + 24 proline + 28 serine + 29 threonine + 2 tryptophan + 19 tyrosine + 43 valine in the cytosol. MAR05258, encoded by ALB. Closed in the default model.
- albumin [lysosome] + 608 ATP [lysosome] + 1216 H2O [lysosome] -> 608 ADP [lysosome] + 63 alanine [lysosome] + 27 arginine [lysosome] + 17 asparagine [lysosome] + 36 aspartate [lysosome] + 35 cysteine [lysosome] + 62 glutamate [lysosome] + 20 glutamine [lysosome] + 13 glycine [lysosome] + 619 H+ [cytosol] + 16 histidine [lysosome] + 9 isoleucine [lysosome] + 64 leucine [lysosome] + 60 lysine [lysosome] + 7 methionine [lysosome] + 35 phenylalanine [lysosome] + 608 Pi [lysosome] + 24 proline [lysosome] + 28 serine [lysosome] + 29 threonine [lysosome] + 2 tryptophan [lysosome] + 19 tyrosine [lysosome] + 43 valine [lysosome]. MAR05259, encoded by CTSA or CTSG or LGMN or CTSZ or CTSH or CTSC or CTSD or NAPSA or CTSL or CTSV or CTSK or CTSS or CTSB or TPP1 or CTSW or CTSF or CTSE or CTSO. Closed in the default model.
- antichymotrypsin + 422 ATP + 844 H2O -> 422 ADP + 34 alanine + 16 arginine + 19 asparagine + 25 aspartate + 3 cysteine + 29 glutamate + 17 glutamine + 16 glycine + 434 H+ + 9 histidine + 20 isoleucine + 59 leucine + 26 lysine + 14 methionine + 25 phenylalanine + 422 Pi + 16 proline + 30 serine + 29 threonine + 3 tryptophan + 9 tyrosine + 24 valine in the cytosol. MAR05260, no gene assigned. Closed in the default model.
- antichymotrypsin + 422 ATP + 844 H2O -> 422 ADP + 34 alanine + 16 arginine + 19 asparagine + 25 aspartate + 3 cysteine + 29 glutamate + 17 glutamine + 16 glycine + 434 H+ + 9 histidine + 20 isoleucine + 59 leucine + 26 lysine + 14 methionine + 25 phenylalanine + 422 Pi + 16 proline + 30 serine + 29 threonine + 3 tryptophan + 9 tyrosine + 24 valine in the lysosome. MAR05261, encoded by CTSA or CTSG or LGMN or CTSZ or CTSH or CTSC or CTSD or NAPSA or CTSL or CTSV or CTSK or CTSS or CTSB or TPP1 or CTSW or CTSF or CTSE or CTSO. Closed in the default model.
- antitrypsin + 417 ATP + 834 H2O -> 417 ADP + 26 alanine + 7 arginine + 19 asparagine + 24 aspartate + 3 cysteine + 32 glutamate + 18 glutamine + 24 glycine + 432 H+ + 13 histidine + 20 isoleucine + 51 leucine + 34 lysine + 10 methionine + 27 phenylalanine + 417 Pi + 19 proline + 25 serine + 30 threonine + 3 tryptophan + 6 tyrosine + 27 valine in the cytosol. MAR05262, no gene assigned. Closed in the default model.
- antitrypsin + 417 ATP + 834 H2O -> 417 ADP + 26 alanine + 7 arginine + 19 asparagine + 24 aspartate + 3 cysteine + 32 glutamate + 18 glutamine + 24 glycine + 432 H+ + 13 histidine + 20 isoleucine + 51 leucine + 34 lysine + 10 methionine + 27 phenylalanine + 417 Pi + 19 proline + 25 serine + 30 threonine + 3 tryptophan + 6 tyrosine + 27 valine in the lysosome. MAR05263, encoded by CTSA or CTSG or LGMN or CTSZ or CTSH or CTSC or CTSD or NAPSA or CTSL or CTSV or CTSK or CTSS or CTSB or TPP1 or CTSW or CTSF or CTSE or CTSO. Closed in the default model.
- apoB100 + 4560 ATP + 9120 H2O -> 4560 ADP + 275 alanine + 150 arginine + 247 asparagine + 233 aspartate + 25 cysteine + 298 glutamate + 230 glutamine + 207 glycine + 4584 H+ + 115 histidine + 285 isoleucine + 533 leucine + 357 lysine + 79 methionine + 224 phenylalanine + 4560 Pi + 171 proline + 392 serine + 300 threonine + 37 tryptophan + 151 tyrosine + 252 valine in the cytosol. MAR05264, no gene assigned. Closed in the default model.
- apoB100 + 4560 ATP + 9120 H2O -> 4560 ADP + 275 alanine + 150 arginine + 247 asparagine + 233 aspartate + 25 cysteine + 298 glutamate + 230 glutamine + 207 glycine + 4584 H+ + 115 histidine + 285 isoleucine + 533 leucine + 357 lysine + 79 methionine + 224 phenylalanine + 4560 Pi + 171 proline + 392 serine + 300 threonine + 37 tryptophan + 151 tyrosine + 252 valine in the lysosome. MAR05265, encoded by CTSA or CTSG or LGMN or CTSZ or CTSH or CTSC or CTSD or NAPSA or CTSL or CTSV or CTSK or CTSS or CTSB or TPP1 or CTSW or CTSF or CTSE or CTSO.
- apo-[ACP] + 123 ATP + 246 H2O -> 123 ADP + 11 alanine + 9 arginine + asparagine + 8 aspartate + 2 cysteine + 5 glutamate + 7 glutamine + 6 glycine + 123 H+ + histidine + 4 isoleucine + 20 leucine + 4 lysine + 5 methionine + 3 phenylalanine + 123 Pi + 9 proline + 8 serine + 6 threonine + 4 tyrosine + 11 valine in the cytosol. MAR05266, no gene assigned. Closed in the default model.
- 86 ATP + 172 H2O + mitoApo-[ACP] -> 86 ADP + 3 alanine + arginine + asparagine + 13 aspartate + cysteine + 9 glutamate + 3 glutamine + 3 glycine + 100 H+ + histidine + 8 isoleucine + 10 leucine + 7 lysine + 5 methionine + 3 phenylalanine + 86 Pi + 5 proline + 3 serine + threonine + 4 tyrosine + 6 valine in the mitochondria. MAR05267, no gene assigned. Closed in the default model.
- apoC1 + 82 ATP + 164 H2O -> 82 ADP + 5 alanine + 4 arginine + asparagine + 4 aspartate + 8 glutamate + 3 glutamine + 3 glycine + 81 H+ + 4 isoleucine + 12 leucine + 9 lysine + 2 methionine + 4 phenylalanine + 82 Pi + 4 proline + 9 serine + 3 threonine + tryptophan + 7 valine in the cytosol. MAR05268, no gene assigned. Closed in the default model.
- apoC2 + 100 ATP + 200 H2O -> 100 ADP + 7 alanine + 2 arginine + asparagine + 4 aspartate + 8 glutamate + 8 glutamine + 5 glycine + 104 H+ + isoleucine + 15 leucine + 6 lysine + 3 methionine + 4 phenylalanine + 100 Pi + 5 proline + 9 serine + 10 threonine + tryptophan + 5 tyrosine + 7 valine in the cytosol. MAR05269, no gene assigned. Closed in the default model.
- apoC3 + 98 ATP + 196 H2O -> 98 ADP + 15 alanine + 4 arginine + 7 aspartate + 5 glutamate + 6 glutamine + 3 glycine + 100 H+ + histidine + 11 leucine + 6 lysine + 3 methionine + 4 phenylalanine + 98 Pi + 3 proline + 12 serine + 5 threonine + 3 tryptophan + 2 tyrosine + 9 valine in the cytosol. MAR05270, no gene assigned. Closed in the default model.
- 2673 ATP + fibrinogen + 5346 H2O -> 2673 ADP + 134 alanine + 134 arginine + 138 asparagine + 176 aspartate + 48 cysteine + 186 glutamate + 110 glutamine + 262 glycine + 2747 H+ + 62 histidine + 104 isoleucine + 166 leucine + 154 lysine + 48 methionine + 98 phenylalanine + 2673 Pi + 114 proline + 278 serine + 182 threonine + 60 tryptophan + 98 tyrosine + 122 valine in the cytosol. MAR05271, no gene assigned. Closed in the default model.
- 2673 ATP + fibrinogen + 5346 H2O -> 2673 ADP + 134 alanine + 134 arginine + 138 asparagine + 176 aspartate + 48 cysteine + 186 glutamate + 110 glutamine + 262 glycine + 2747 H+ + 62 histidine + 104 isoleucine + 166 leucine + 154 lysine + 48 methionine + 98 phenylalanine + 2673 Pi + 114 proline + 278 serine + 182 threonine + 60 tryptophan + 98 tyrosine + 122 valine in the lysosome. MAR05272, encoded by CTSA or CTSG or LGMN or CTSZ or CTSH or CTSC or CTSD or NAPSA or CTSL or CTSV or CTSK or CTSS or CTSB or TPP1 or CTSW or CTSF or CTSE or CTSO. Closed in the default model.
- 405 ATP + 810 H2O + haptoglobin -> 405 ADP + 30 alanine + 9 arginine + 21 asparagine + 25 aspartate + 12 cysteine + 25 glutamate + 17 glutamine + 31 glycine + 411 H+ + 13 histidine + 18 isoleucine + 31 leucine + 35 lysine + 5 methionine + 8 phenylalanine + 405 Pi + 21 proline + 18 serine + 22 threonine + 8 tryptophan + 21 tyrosine + 36 valine in the cytosol. MAR05273, no gene assigned. Closed in the default model.
- 405 ATP + 810 H2O + haptoglobin -> 405 ADP + 30 alanine + 9 arginine + 21 asparagine + 25 aspartate + 12 cysteine + 25 glutamate + 17 glutamine + 31 glycine + 411 H+ + 13 histidine + 18 isoleucine + 31 leucine + 35 lysine + 5 methionine + 8 phenylalanine + 405 Pi + 21 proline + 18 serine + 22 threonine + 8 tryptophan + 21 tyrosine + 36 valine in the lysosome. MAR05274, encoded by CTSA or CTSG or LGMN or CTSZ or CTSH or CTSC or CTSD or NAPSA or CTSL or CTSV or CTSK or CTSS or CTSB or TPP1 or CTSW or CTSF or CTSE or CTSO. Closed in the default model.
- 809 ATP + 1618 H2O + plasminogen -> 809 ADP + 37 alanine + 42 arginine + 40 asparagine + 36 aspartate + 48 cysteine + 56 glutamate + 31 glutamine + 62 glycine + 810 H+ + 24 histidine + 22 isoleucine + 48 leucine + 49 lysine + 11 methionine + 21 phenylalanine + 809 Pi + 69 proline + 56 serine + 61 threonine + 19 tryptophan + 30 tyrosine + 48 valine in the cytosol. MAR05275, no gene assigned. Closed in the default model.
- 809 ATP + 1618 H2O + plasminogen -> 809 ADP + 37 alanine + 42 arginine + 40 asparagine + 36 aspartate + 48 cysteine + 56 glutamate + 31 glutamine + 62 glycine + 810 H+ + 24 histidine + 22 isoleucine + 48 leucine + 49 lysine + 11 methionine + 21 phenylalanine + 809 Pi + 69 proline + 56 serine + 61 threonine + 19 tryptophan + 30 tyrosine + 48 valine in the lysosome. MAR05276, encoded by CTSA or CTSG or LGMN or CTSZ or CTSH or CTSC or CTSD or NAPSA or CTSL or CTSV or CTSK or CTSS or CTSB or TPP1 or CTSW or CTSF or CTSE or CTSO. Closed in the default model.
- 621 ATP + 1242 H2O + prothrombin -> 621 ADP + 42 alanine + 44 arginine + 25 asparagine + 35 aspartate + 26 cysteine + 51 glutamate + 26 glutamine + 49 glycine + 634 H+ + 13 histidine + 22 isoleucine + 51 leucine + 29 lysine + 9 methionine + 21 phenylalanine + 621 Pi + 33 proline + 38 serine + 36 threonine + 14 tryptophan + 21 tyrosine + 37 valine in the cytosol. MAR05277, no gene assigned. Closed in the default model.
- 621 ATP + 1242 H2O + prothrombin -> 621 ADP + 42 alanine + 44 arginine + 25 asparagine + 35 aspartate + 26 cysteine + 51 glutamate + 26 glutamine + 49 glycine + 634 H+ + 13 histidine + 22 isoleucine + 51 leucine + 29 lysine + 9 methionine + 21 phenylalanine + 621 Pi + 33 proline + 38 serine + 36 threonine + 14 tryptophan + 21 tyrosine + 37 valine in the lysosome. MAR05278, encoded by CTSA or CTSG or LGMN or CTSZ or CTSH or CTSC or CTSD or NAPSA or CTSL or CTSV or CTSK or CTSS or CTSB or TPP1 or CTSW or CTSF or CTSE or CTSO. Closed in the default model.
- MAM00186c + 697 ATP + 1394 H2O -> 697 ADP + 61 alanine + 27 arginine + 34 asparagine + 45 aspartate + 40 cysteine + 42 glutamate + 17 glutamine + 52 glycine + 699 H+ + 19 histidine + 15 isoleucine + 65 leucine + 58 lysine + 10 methionine + 28 phenylalanine + 697 Pi + 32 proline + 41 serine + 30 threonine + 8 tryptophan + 26 tyrosine + 48 valine in the cytosol. MAR05279, no gene assigned. Closed in the default model.
- MAM00186l + 697 ATP + 1394 H2O -> 697 ADP + 61 alanine + 27 arginine + 34 asparagine + 45 aspartate + 40 cysteine + 42 glutamate + 17 glutamine + 52 glycine + 699 H+ + 19 histidine + 15 isoleucine + 65 leucine + 58 lysine + 10 methionine + 28 phenylalanine + 697 Pi + 32 proline + 41 serine + 30 threonine + 8 tryptophan + 26 tyrosine + 48 valine in the lysosome. MAR05280, encoded by CTSA or CTSG or LGMN or CTSZ or CTSH or CTSC or CTSD or NAPSA or CTSL or CTSV or CTSK or CTSS or CTSB or TPP1 or CTSW or CTSF or CTSE or CTSO. Closed in the default model.
- apoE + 316 ATP + 632 H2O -> 316 ADP + 39 alanine + 34 arginine + asparagine + 11 aspartate + 2 cysteine + 40 glutamate + 32 glutamine + 18 glycine + 320 H+ + 2 histidine + 2 isoleucine + 41 leucine + 13 lysine + 8 methionine + 4 phenylalanine + 316 Pi + 8 proline + 14 serine + 12 threonine + 8 tryptophan + 4 tyrosine + 24 valine in the cytosol. MAR05281, no gene assigned. Closed in the default model.
- apoE + 316 ATP + 632 H2O -> 316 ADP + 39 alanine + 34 arginine + asparagine + 11 aspartate + 2 cysteine + 40 glutamate + 32 glutamine + 18 glycine + 320 H+ + 2 histidine + 2 isoleucine + 41 leucine + 13 lysine + 8 methionine + 4 phenylalanine + 316 Pi + 8 proline + 14 serine + 12 threonine + 8 tryptophan + 4 tyrosine + 24 valine in the lysosome. MAR05282, encoded by CTSA or CTSG or LGMN or CTSZ or CTSH or CTSC or CTSD or NAPSA or CTSL or CTSV or CTSK or CTSS or CTSB or TPP1 or CTSW or CTSF or CTSE or CTSO.
- apoA1 + 266 ATP + 532 H2O -> 266 ADP + 23 alanine + 17 arginine + 5 asparagine + 16 aspartate + 30 glutamate + 19 glutamine + 11 glycine + 273 H+ + 6 histidine + 41 leucine + 22 lysine + 4 methionine + 8 phenylalanine + 266 Pi + 10 proline + 16 serine + 12 threonine + 5 tryptophan + 7 tyrosine + 15 valine in the cytosol. MAR05283, no gene assigned. Closed in the default model.
- apoA1 + 266 ATP + 532 H2O -> 266 ADP + 23 alanine + 17 arginine + 5 asparagine + 16 aspartate + 30 glutamate + 19 glutamine + 11 glycine + 273 H+ + 6 histidine + 41 leucine + 22 lysine + 4 methionine + 8 phenylalanine + 266 Pi + 10 proline + 16 serine + 12 threonine + 5 tryptophan + 7 tyrosine + 15 valine in the lysosome. MAR05284, encoded by CTSA or CTSG or LGMN or CTSZ or CTSH or CTSC or CTSD or NAPSA or CTSL or CTSV or CTSK or CTSS or CTSB or TPP1 or CTSW or CTSF or CTSE or CTSO. Closed in the default model.
- 284 ATP + 568 H2O + STAR -> 284 ADP + 21 alanine + 20 arginine + 11 asparagine + 10 aspartate + 5 cysteine + 22 glutamate + 17 glutamine + 21 glycine + 277 H+ + 6 histidine + 10 isoleucine + 31 leucine + 19 lysine + 12 methionine + 6 phenylalanine + 284 Pi + 12 proline + 20 serine + 12 threonine + 5 tryptophan + 4 tyrosine + 21 valine in the lysosome. MAR05285, encoded by CTSA or CTSG or LGMN or CTSZ or CTSH or CTSC or CTSD or NAPSA or CTSL or CTSV or CTSK or CTSS or CTSB or TPP1 or CTSW or CTSF or CTSE or CTSO. Closed in the default model.
- 192 ATP + GM2A + 384 H2O -> 192 ADP + 10 alanine + 4 arginine + 3 asparagine + 9 aspartate + 8 cysteine + 11 glutamate + 4 glutamine + 13 glycine + 197 H+ + 3 histidine + 12 isoleucine + 28 leucine + 11 lysine + 4 methionine + 5 phenylalanine + 192 Pi + 19 proline + 20 serine + 10 threonine + 3 tryptophan + 4 tyrosine + 12 valine in the lysosome. MAR05286, encoded by CTSA or CTSG or LGMN or CTSZ or CTSH or CTSC or CTSD or NAPSA or CTSL or CTSV or CTSK or CTSS or CTSB or TPP1 or CTSW or CTSF or CTSE or CTSO. Closed in the default model.
- apocytochrome-C + 324 ATP + 648 H2O -> 324 ADP + 38 alanine + 23 arginine + 5 asparagine + 14 aspartate + 6 cysteine + 15 glutamate + 7 glutamine + 28 glycine + 316 H+ + 10 histidine + 6 isoleucine + 37 leucine + 14 lysine + 14 methionine + 10 phenylalanine + 324 Pi + 26 proline + 25 serine + 10 threonine + 3 tryptophan + 14 tyrosine + 20 valine in the lysosome. MAR05287, encoded by CTSA or CTSG or LGMN or CTSZ or CTSH or CTSC or CTSD or NAPSA or CTSL or CTSV or CTSK or CTSS or CTSB or TPP1 or CTSW or CTSF or CTSE or CTSO. Closed in the default model.
- 349 ATP + glycogenin + 698 H2O -> 349 ADP + 22 alanine + 12 arginine + 12 asparagine + 26 aspartate + 6 cysteine + 15 glutamate + 14 glutamine + 18 glycine + 360 H+ + 9 histidine + 12 isoleucine + 39 leucine + 18 lysine + 8 methionine + 20 phenylalanine + 349 Pi + 15 proline + 31 serine + 25 threonine + 7 tryptophan + 13 tyrosine + 28 valine in the cytosol. MAR05288 (EC 4.2.1.134), encoded by HACD1 or HACD2. PMID 10395894, 10721716, 15489334, 8602861, 8661012.
- apoB48 + 4562 ATP + 9124 H2O -> 4562 ADP + 276 alanine + 150 arginine + 245 asparagine + 234 aspartate + 24 cysteine + 297 glutamate + 231 glutamine + 207 glycine + 4587 H+ + 114 histidine + 287 isoleucine + 536 leucine + 356 lysine + 79 methionine + 224 phenylalanine + 4562 Pi + 171 proline + 393 serine + 299 threonine + 37 tryptophan + 153 tyrosine + 250 valine in the lysosome. MAR05290, encoded by CTSA or CTSG or LGMN or CTSZ or CTSH or CTSC or CTSD or NAPSA or CTSL or CTSV or CTSK or CTSS or CTSB or TPP1 or CTSW or CTSF or CTSE or CTSO.
- 474 ATP + 948 H2O + LPL -> 474 ADP + 34 alanine + 22 arginine + 20 asparagine + 22 aspartate + 10 cysteine + 31 glutamate + 13 glutamine + 32 glycine + 470 H+ + 16 histidine + 25 isoleucine + 38 leucine + 35 lysine + 7 methionine + 21 phenylalanine + 474 Pi + 20 proline + 43 serine + 25 threonine + 9 tryptophan + 17 tyrosine + 35 valine in the lysosome. MAR05291, no gene assigned. Closed in the default model.
- 104 ATP + 208 H2O + thioredoxin -> 104 ADP + 8 alanine + 3 asparagine + 7 aspartate + 5 cysteine + 10 glutamate + 5 glutamine + 5 glycine + 109 H+ + histidine + 4 isoleucine + 6 leucine + 12 lysine + 3 methionine + 9 phenylalanine + 104 Pi + 3 proline + 7 serine + 4 threonine + tryptophan + tyrosine + 11 valine in the cytosol. MAR09817, no gene assigned. Closed in the default model.
- 165 ATP + 330 H2O + mitothioredoxin -> 165 ADP + 11 alanine + 9 arginine + 4 asparagine + 12 aspartate + 3 cysteine + 6 glutamate + 10 glutamine + 10 glycine + 163 H+ + 3 histidine + 9 isoleucine + 15 leucine + 11 lysine + 4 methionine + 6 phenylalanine + 165 Pi + 12 proline + 8 serine + 12 threonine + 2 tryptophan + 2 tyrosine + 17 valine in the cytosol. MAR09818, no gene assigned. Closed in the default model.